Purine and Pyrimidine Biosynthesis in Shigella dysenteriae Sd197
Subsystem of No description (dengxiao01/model_contorl), a genome-scale metabolic model of Shigella dysenteriae Sd197. It holds 13 reactions and 12 genes.
The model file names no subsystems; reactions are grouped by the subsystem or pathway that their identifiers have in BiGG, VMH, KEGG or MetaCyc, so a group may be only a fragment of its pathway.

- N(2)-formyl-N(1)-(5-phospho-beta-D-ribosyl)glycinamide + H(+) + ADP + phosphate <=> N(1)-(5-phospho-beta-D-ribosyl)glycinamide + formate + ATP in the generic compartment 1. mnxr166374 (EC 2.1.2.-, 6.3.1.21), encoded by purT;SDY_1135. Rhea 24829, 24830; KEGG R06974; MetaNetX MNXR166374.
- GMP + 2 H(+) + NADPH <=> IMP + NADP(+) + NH4(+) in the generic compartment 1. mnxr188145 (EC 1.6.6.8, 1.7.1.7), encoded by guaC;SDY_0134. Rhea 17185, 17186; KEGG R01134; MetaNetX MNXR188145.
- IMP + H2O <=> 5-formamido-1-(5-phospho-D-ribosyl)imidazole-4-carboxamide in the generic compartment 1. mnxr188247 (EC 2.1.2.3, 3.5.4.10), encoded by purH;SDY_3720. Rhea 18445, 18446; KEGG R01127; MetaNetX MNXR188247.
- (6S)-10-formyltetrahydrofolate + 5-amino-1-(5-phospho-beta-D-ribosyl)imidazole-4-carboxamide <=> (6S)-5,6,7,8-tetrahydrofolate + 5-formamido-1-(5-phospho-D-ribosyl)imidazole-4-carboxamide in the generic compartment 1. mnxr190625 (EC 2.1.2.3), encoded by purH;SDY_3720. Rhea 22192, 22193; KEGG R04560; MetaNetX MNXR190625.
- IMP + GTP + L-aspartate + 2 H(+) <=> GDP + N6-(1,2-Dicarboxyethyl)-AMP + phosphate in the generic compartment 1. mnxr192666 (EC 6.3.4.4), encoded by purA;SDY_4412. Rhea 15753, 15754; KEGG R01135; MetaNetX MNXR192666.
- orotidine 5'-phosphate + H(+) <=> UMP + CO2 in the generic compartment 1. mnxr188594 (EC 4.1.1.23), encoded by pyrF;SDY_1357. Rhea 11596, 11597; KEGG R00965; MetaNetX MNXR188594.
- orotidine 5'-phosphate + diphosphate <=> 5-phospho-alpha-D-ribose 1-diphosphate + orotate in the generic compartment 1. mnxr188600 (EC 2.4.2.10), encoded by pyrE;SDY_4073. Rhea 10380, 10381; KEGG R01870; MetaNetX MNXR188600.
- L-aspartate + carbamoyl phosphate <=> H(+) + N-carbamoyl-L-aspartate + phosphate in the generic compartment 1. mnxr192558 (EC 2.1.3.2), encoded by pyrB;SDY_4264. Rhea 20013, 20014; KEGG R01397; MetaNetX MNXR192558.
- H(+) + N-carbamoyl-L-aspartate <=> (S)-dihydroorotate + H2O in the generic compartment 1. mnxr97428 (EC 3.5.2.3), encoded by pyrC;SDY_2091. Rhea 24296, 24297; KEGG R01993; MetaNetX MNXR97428.
- 2-formamido-N(1)-(5-O-phospho-beta-D-ribosyl)acetamidine + ATP <=> 5-amino-1-(5-phospho-beta-D-ribosyl)imidazole + H(+) + ADP + phosphate in the generic compartment 1. mnxr108734 (EC 6.3.3.1), encoded by purM;SDY_2688. Rhea 23032, 23033; KEGG R04208; MetaNetX MNXR108734.
- N(2)-formyl-N(1)-(5-phospho-beta-D-ribosyl)glycinamide + L-glutamine + ATP + H2O <=> 2-formamido-N(1)-(5-O-phospho-beta-D-ribosyl)acetamidine + H(+) + ADP + L-glutamate + phosphate in the generic compartment 1. mnxr165854 (EC 6.3.5.3), encoded by purL;SDY_2747. Rhea 17129, 17130; KEGG R04463; MetaNetX MNXR165854.
- GMP + diphosphate + 2 H(+) + AMP + L-glutamate <=> XMP + L-glutamine + ATP + H2O in the generic compartment 1. mnxr188149 (EC 6.3.5.2), encoded by guaA;SDY_2703. Rhea 11680, 11681; KEGG R01231; MetaNetX MNXR188149.
- UTP + L-glutamine + ATP + H2O <=> CTP + 2 H(+) + ADP + L-glutamate + phosphate in the generic compartment 1. mnxr190850 (EC 6.3.4.2), encoded by pyrG;SDY_2997. Rhea 26426, 26427; KEGG R00573; MetaNetX MNXR190850.